One subsystem of UTI89 (PaulineGHG/aucomana), a genome-scale metabolic model of an organism or community that the file does not name: 7 reactions and 8 genes.

1. 4-hydroxybenzoate-octaprenyltransferase
   all-trans-octaprenyl diphosphate + 4-Hydroxybenzoate -> 4-hydroxy-3-octaprenylbenzoate + diphosphate  (cytosol)
   Genes: UTI89_C4610

2. 3-octaprenyl-4-hydroxybenzoate carboxy-lyase
   H+ + 4-hydroxy-3-octaprenylbenzoate -> 2-octaprenylphenol + CO2  (cytosol)
   Genes: (UTI89_C2595) or (UTI89_C4428)

3. 2-octaprenylphenol hydroxylase
   2-octaprenylphenol + dioxygen + NADPH + H+ -> 3-(all-trans-octaprenyl)benzene-1,2-diol + H2O + NADP+  (cytosol)
   Genes: (UTI89_C4422) or (UTI89_C3292)

4. 2-octaprenyl-6-hydroxyphenyl methylase
   S-adenosyl-L-methionine + 3-(all-trans-octaprenyl)benzene-1,2-diol -> H+ + 2-methoxy-6-(all-trans-octaprenyl)phenol + S-adenosyl-L-homocysteine  (cytosol)
   Genes: UTI89_C2513

5. 2-octaprenyl-6-methoxyphenol hydroxylase
   2-methoxy-6-(all-trans-octaprenyl)phenol + dioxygen + NADPH + H+ -> 2-methoxy-6-all trans-octaprenyl-1,4-benzoquinol + H2O + NADP+  (cytosol)
   Genes: UTI89_C3293

6. 2-octaprenyl-3-methyl-6-methoxy-1,4-benzoquinol hydroxylase
   6-methoxy-3-methyl-2-all-trans-octaprenyl-1,4-benzoquinol + dioxygen + a reduced unknown two electron carrier -> 3-demethylubiquinol-8 + H2O + an oxidized unknown electron carrier  (cytosol)
   Genes: UTI89_C0660

7. UbiG, subunit of 3-demethylubiquinone 3-methyltransferase / 2-octaprenyl-6-hydroxyphenol methylase
   S-adenosyl-L-methionine + 3-demethylubiquinol-8 -> H+ + ubiquinol-8 + S-adenosyl-L-homocysteine  (cytosol)
   Genes: UTI89_C2513

Subsystem: ubiquinol-8 biosynthesis (prokaryotic)